Pyruvate metabolism in an organism or community that the file does not name
Subsystem of Selenomonas_5 (cgj-tang/MAMBO_MCMC_run), a genome-scale metabolic model of an organism or community that the file does not name. It holds 7 reactions and 8 genes.
The model file names no subsystems; reactions are grouped by the subsystem or pathway that their identifiers have in BiGG, VMH, KEGG or MetaCyc, so a group may be only a fragment of its pathway.

- (R)-S-Lactoylglutathione <=> GSH + 2-Oxopropanal in the cytosol_0. S Lactoylglutathione methylglyoxal lyase isomerizing (EC 4.4.1.5), encoded by kb|g.2532.peg.1892.
- Acetyl-CoA + Formate <=> CoA + Pyruvate in the cytosol_0. Acetyl-CoA:formate C-acetyltransferase (EC 2.3.1.54), encoded by kb|g.2532.peg.1815.
- 2 Cytochrome c3+ + L-Lactate <=> Pyruvate + 2 H+ + 2 Cytochrome c2+ in the cytosol_0. (S)-Lactate:ferricytochrome-c 2-oxidoreductase (EC 1.1.2.3), encoded by kb|g.2532.peg.1455.
- NADP + L-Malate => NADPH + CO2 + Pyruvate in the cytosol_0. (S)-Malate:NADP+ oxidoreductase(oxaloacetate-decarboxylating) (EC 1.1.1.40), encoded by kb|g.2532.peg.1279.
- H2O + Acetylphosphate => Phosphate + Acetate + 2 H+ in the cytosol_0. Acetyl phosphate phosphohydrolase (EC 3.6.1.7), encoded by kb|g.2532.peg.101.
- Oxaloacetate + H+ => CO2 + Pyruvate in the cytosol_0. Oxaloacetate carboxy-lyase (EC 1.1.1.38, 1.1.1.40, 4.1.1.112), encoded by (kb|g.2532.peg.837) or (kb|g.2532.peg.1686).
- NAD + L-Malate => NADH + CO2 + Pyruvate in the cytosol_0. (S)-Malate:NADP+ oxidoreductase(oxaloacetate-decarboxylating) (EC 1.1.1.38, 1.1.1.39), encoded by kb|g.2532.peg.926.